toxoflavin biosynthesis in Haemophilus haemolyticus
Subsystem of Generated by homology with MetaCyc database (JunGeng/Microbiota-D3), a genome-scale metabolic model of Haemophilus haemolyticus. It holds 3 reactions and 2 genes.

1. GTP cyclohydrolase II, EC 3.5.4.25
   GTP + 3 H2O -> 2,5-diamino-6-(5-phospho-D-ribosylamino)pyrimidin-4(3H)-one + formate + diphosphate + 2 H+  (system)
   Genes: WP_005635373.1
   Rhea 23705; KEGG R00425

2. diaminohydroxyphosphoribosylaminopyrimidine deaminase, EC 3.5.4.26
   2,5-diamino-6-(5-phospho-D-ribosylamino)pyrimidin-4(3H)-one + H+ + H2O -> ammonium + 5-amino-6-(5-phospho-D-ribosylamino)uracil  (system)
   Genes: WP_005645967.1
   Rhea 21869; KEGG R03459

3. 5-amino-6-(5-phosphoribosylamino)uracil reductase, EC 1.1.1.193
   5-amino-6-(5-phospho-D-ribosylamino)uracil + NADPH + H+ -> 5-amino-6-(5-phospho-D-ribitylamino)uracil + NADP+  (system)
   Genes: WP_005645967.1
   Rhea 17847; KEGG R03458

Genes: WP_005635373.1, WP_005645967.1